Peptide metabolism in Staphylococcus aureus A10102
Subsystem of AGORA2 Staphylococcus aureus A10102, a genome-scale metabolic model of Staphylococcus aureus A10102, version 2.01. It holds 18 reactions and 3 genes.

reaction | equation | compartment | EC | gene rule | PMID
Hydrolysis of L-alanyl-L-aspartate | L-alanyl-L-aspartate + H2O <-> L-alanine + L-aspartate | cytosol | 3.4.11.23 | SAQG_RS13170 or SAQG_RS09390 or SAQG_RS16985 | -
Hydrolysis of L-alanyl-L-glutamine | L-alanyl-L-glutamine + H2O <-> L-alanine + L-glutamine | cytosol | 3.4.11.23 | SAQG_RS13170 or SAQG_RS09390 or SAQG_RS16985 | -
Hydrolysis of L-alanyl-L-glutamate | L-alanyl-L-glutamate + H2O <-> L-alanine + L-glutamate | cytosol | 3.4.11.23 | SAQG_RS13170 or SAQG_RS09390 or SAQG_RS16985 | -
Hydrolysis of L-alanylglycine | L-alanylglycine + H2O <-> L-alanine + Glycine | cytosol | 3.4.11.23 | SAQG_RS13170 or SAQG_RS09390 or SAQG_RS16985 | -
Hydrolysis of L-alanyl-L-histidine | L-alanyl-L-histidine + H2O <-> L-alanine + L-histidine | cytosol | 3.4.11.23 | SAQG_RS13170 or SAQG_RS09390 or SAQG_RS16985 | -
Hydrolysis of L-alanyl-L-leucine | L-alanyl-L-leucine + H2O <-> L-alanine + L-leucine | cytosol | 3.4.11.23 | SAQG_RS13170 or SAQG_RS09390 or SAQG_RS16985 | -
Hydrolysis of L-alanyl-L-threonine | L-alanyl-L-threonine + H2O <-> L-alanine + L-threonine | cytosol | 3.4.11.23 | SAQG_RS13170 or SAQG_RS09390 or SAQG_RS16985 | -
Hydrolysis of L-methionyl-L-alanine | H2O + L-methionyl-L-alanine <-> L-alanine + L-methionine | cytosol | 3.4.11.23 | SAQG_RS13170 or SAQG_RS09390 or SAQG_RS16985 | -
Hydrolysis of Glycyl-L-methionine | Glycyl-L-methionine + H2O <-> Glycine + L-methionine | cytosol | 3.4.11.23 | SAQG_RS13170 or SAQG_RS09390 or SAQG_RS16985 | -
Hydrolysis of Glycyl-L-asparagine | Glycyl-L-asparagine + H2O <-> L-asparagine + Glycine | cytosol | 3.4.11.23 | SAQG_RS13170 or SAQG_RS09390 or SAQG_RS16985 | -
Hydrolysis of Glycyl-L-aspartate | Glycyl-L-aspartate + H2O <-> L-aspartate + Glycine | cytosol | 3.4.11.23 | SAQG_RS13170 or SAQG_RS09390 or SAQG_RS16985 | -
Hydrolysis of Glycyl-L-glutamine | Glycyl-L-glutamine + H2O <-> L-glutamine + Glycine | cytosol | 3.4.11.23 | SAQG_RS13170 or SAQG_RS09390 or SAQG_RS16985 | -
Hydrolysis of Glycyl-L-glutamate | Glycyl-L-glutamate + H2O <-> L-glutamate + Glycine | cytosol | 3.4.11.23 | SAQG_RS13170 or SAQG_RS09390 or SAQG_RS16985 | -
Hydrolysis of Glycylleucine | Glycylleucine + H2O <-> Glycine + L-leucine | cytosol | 3.4.11.2 | SAQG_RS13170 or SAQG_RS09390 or SAQG_RS16985 | -
Hydrolysis of Glycylphenylalanine | Glycylphenylalanine + H2O <-> Glycine + L-phenylalanine | cytosol | 3.4.11.2 | SAQG_RS13170 or SAQG_RS09390 or SAQG_RS16985 | -
Hydrolysis of Prolylglycine | Glycylproline + H2O <-> Glycine + L-proline | cytosol | 3.4.13.18 | SAQG_RS13170 or SAQG_RS09390 or SAQG_RS16985 | -
Hydrolysis of Glycyl-L-tyrosine | Glycyl-L-tyrosine + H2O <-> Glycine + L-tyrosine | cytosol | 3.4.11.23 | SAQG_RS13170 or SAQG_RS09390 or SAQG_RS16985 | -
Gly-Cys aminopeptidase | Gly-Cys + H2O -> L-cysteine + Glycine | cytosol | - | SAQG_RS13170 or SAQG_RS09390 or SAQG_RS16985 | -